Glycine, serine and threonine metabolism in Clostridium sp. CAG:632
Subsystem of 1262830.0 (lanl/friendlyNets), a genome-scale metabolic model of Clostridium sp. CAG:632. It holds 14 reactions and 11 genes.
The model file names no subsystems; reactions are grouped by the subsystem or pathway that their identifiers have in BiGG, VMH, KEGG or MetaCyc, so a group may be only a fragment of its pathway.

1. ATP:L-aspartate 4-phosphotransferase, EC 2.7.2.4
   ATP + L-Aspartate ⇌ 4-Phospho-L-aspartate + ADP  (cytosol)
   Genes: CCY58604.1

2. L-Aspartate-4-semialdehyde:NADP+ oxidoreductase (phosphorylating), EC 1.2.1.11
   NADPH + H+ + 4-Phospho-L-aspartate → NADP + Phosphate + L-Aspartate4-semialdehyde  (cytosol)
   Genes: CCY58686.1

3. L-Homoserine:NAD+ oxidoreductase, EC 1.1.1.3
   L-Homoserine + NAD ⇌ NADH + H+ + L-Aspartate4-semialdehyde  (cytosol)
   Genes: CCY59244.1

4. L-Homoserine:NADP+ oxidoreductase, EC 1.1.1.3
   NADP + L-Homoserine ⇌ NADPH + H+ + L-Aspartate4-semialdehyde  (cytosol)
   Genes: CCY59244.1

5. 5,10-Methylenetetrahydrofolate:glycine hydroxymethyltransferase, EC 2.1.2.1
   H2O + Glycine + 5-10-Methylenetetrahydrofolate ⇌ Tetrahydrofolate + L-Serine  (cytosol)
   Genes: CCY58001.1

6. L-serine ammonia-lyase, EC 4.2.1.13, 4.3.1.17, 4.3.1.19
   L-Serine → NH3 + Pyruvate  (cytosol)
   Genes: CCY58783.1

7. L-Serine:pyruvate aminotransferase, EC 2.6.1.51
   Pyruvate + L-Serine ⇌ Hydroxypyruvate + L-Alanine  (cytosol)
   Genes: CCY58190.1

8. ATP:L-homoserine O-phosphotransferase, EC 2.7.1.39
   ATP + L-Homoserine → O-Phospho-L-homoserine + ADP + H+  (cytosol)
   Genes: CCY57800.1

9. O-phospho-L-homoserine phosphate-lyase (adding water;L-threonine-forming), EC 4.2.3.1, 4.2.99.2
   H2O + O-Phospho-L-homoserine → Phosphate + L-Threonine  (cytosol)
   Genes: CCY57625.1

10. L-threonine ammonia-lyase (2-oxobutanoate-forming), EC 4.3.1.19
   L-Threonine → 2-Oxobutyrate + NH3  (cytosol)
   Genes: CCY58783.1

11. O-phospho-L-serine phosphohydrolase, EC 3.1.3.3
   phosphoserine + H2O → Phosphate + L-Serine  (cytosol)
   Genes: CCY57800.1

12. 3-Phospho-D-glycerate:NAD+ 2-oxidoreductase, EC 1.1.1.95
   NAD + 3-Phosphoglycerate ⇌ 3-Phosphonooxypyruvate + NADH + H+  (cytosol)
   Genes: CCY58687.1

13. 3-Phosphoserine:2-oxoglutarate aminotransferase, EC 2.6.1.52
   2-Oxoglutarate + phosphoserine ⇌ L-Glutamate + 3-Phosphonooxypyruvate  (cytosol)
   Genes: CCY58689.1 or CCY58688.1

14. Succinyl-CoA:glycine C-succinyl-transferase(decarboxylating), EC 2.3.1.37
   Glycine + H+ + Succinyl-CoA → CoA + CO2 + 5-Aminolevulinate  (cytosol)